# Fatty acid biosynthesis - Legionella pneumophila subsp. pneumophila HL06041035 (serogroup 1)
KEGG pathway lph00061
Organism: Legionella pneumophila subsp. pneumophila HL06041035 (serogroup 1) (Prokaryotes > Bacteria > other Gammaproteobacteria > Legionella)
Derived from the reference map by orthology, which does not show that the pathway is active here.
Class: Metabolism > Lipid metabolism

Fatty acid biosynthesis, elongation (module M00083, complete in this genome):
Step 1: Acetyl-[acyl-carrier protein] + Malonyl-[acyl-carrier protein] => Acetoacetyl-[acp]. Acetyl-[acyl-carrier protein] + Malonyl-[acyl-carrier protein] <=> Acetoacetyl-[acp] + CO2 + Acyl-carrier protein (R04355, EC 2.3.1.179, 2.3.1.41). Catalysed by 3-oxoacyl-[acyl-carrier-protein] synthase I: fabF (LPV_0455), LPV_0456; 3-oxoacyl-[acyl-carrier-protein] synthase II: fabF (LPV_0118), fabF (LPV_1513), LPV_2232.
Step 2: Acetoacetyl-[acp] <=> (3R)-3-Hydroxybutanoyl-[acyl-carrier protein]. (3R)-3-Hydroxybutanoyl-[acyl-carrier protein] + NADP+ <=> Acetoacetyl-[acp] + NADPH + H+ (R04533, EC 1.1.1.100). Catalysed by 3-oxoacyl-[acyl-carrier protein] reductase: fabG (LPV_1511), fabG (LPV_2494).
Step 3: (3R)-3-Hydroxybutanoyl-[acyl-carrier protein] <=> But-2-enoyl-[acyl-carrier protein]. (3R)-3-Hydroxybutanoyl-[acyl-carrier protein] <=> But-2-enoyl-[acyl-carrier protein] + H2O (R04428, EC 4.2.1.59). Catalysed by 3-hydroxyacyl-[acyl-carrier-protein] dehydratase: fabZ (LPV_0612).
Step 4: But-2-enoyl-[acyl-carrier protein] <=> Butyryl-[acp]. Butyryl-[acp] + NAD+ <=> But-2-enoyl-[acyl-carrier protein] + NADH + H+ (R04429, EC 1.3.1.9). Catalysed by enoyl-[acyl-carrier protein] reductase I: fabI (LPV_2131). Alternatively: Butyryl-[acp] + NADP+ <=> But-2-enoyl-[acyl-carrier protein] + NADPH + H+ (R04430, EC 1.3.1.10, 1.3.1.104). Catalysed by enoyl-[acyl-carrier protein] reductase I: fabI; enoyl-[acyl-carrier protein] reductase III: LPV_0452.
Step 5: Butyryl-[acp] + Malonyl-[acyl-carrier protein] => 3-Oxohexanoyl-[acp]. Butyryl-[acp] + Malonyl-[acyl-carrier protein] <=> 3-Oxohexanoyl-[acp] + CO2 + Acyl-carrier protein (R04952, EC 2.3.1.179, 2.3.1.41). Catalysed by 3-oxoacyl-[acyl-carrier-protein] synthase I: fabF, LPV_0456; 3-oxoacyl-[acyl-carrier-protein] synthase II: fabF, LPV_2232.
Step 6: 3-Oxohexanoyl-[acp] <=> (3R)-3-Hydroxyhexanoyl-[acyl-carrier protein]. (3R)-3-Hydroxyhexanoyl-[acyl-carrier protein] + NADP+ <=> 3-Oxohexanoyl-[acp] + NADPH + H+ (R04953, EC 1.1.1.100). Catalysed by 3-oxoacyl-[acyl-carrier protein] reductase: fabG.
Step 7: (3R)-3-Hydroxyhexanoyl-[acyl-carrier protein] <=> trans-Hex-2-enoyl-[acp]. (3R)-3-Hydroxyhexanoyl-[acyl-carrier protein] <=> trans-Hex-2-enoyl-[acp] + H2O (R04954, EC 4.2.1.59). Catalysed by 3-hydroxyacyl-[acyl-carrier-protein] dehydratase: fabZ.
Step 8: trans-Hex-2-enoyl-[acp] <=> Hexanoyl-[acp]. Hexanoyl-[acp] + NAD+ <=> trans-Hex-2-enoyl-[acp] + NADH + H+ (R04955, EC 1.3.1.9). Catalysed by enoyl-[acyl-carrier protein] reductase I: fabI. Alternatively: Hexanoyl-[acp] + NADP+ <=> trans-Hex-2-enoyl-[acp] + NADPH + H+ (R04956, EC 1.3.1.10, 1.3.1.104). Catalysed by enoyl-[acyl-carrier protein] reductase I: fabI; enoyl-[acyl-carrier protein] reductase III: LPV_0452.
Step 9: Hexanoyl-[acp] + Malonyl-[acyl-carrier protein] => 3-Oxooctanoyl-[acp]. Hexanoyl-[acp] + Malonyl-[acyl-carrier protein] <=> 3-Oxooctanoyl-[acp] + CO2 + Acyl-carrier protein (R04957, EC 2.3.1.179, 2.3.1.41). Catalysed by 3-oxoacyl-[acyl-carrier-protein] synthase I: fabF, LPV_0456; 3-oxoacyl-[acyl-carrier-protein] synthase II: fabF, LPV_2232.
Step 10: 3-Oxooctanoyl-[acp] <=> (3R)-3-Hydroxyoctanoyl-[acyl-carrier protein]. (3R)-3-Hydroxyoctanoyl-[acyl-carrier protein] + NADP+ <=> 3-Oxooctanoyl-[acp] + NADPH + H+ (R04536, EC 1.1.1.100). Catalysed by 3-oxoacyl-[acyl-carrier protein] reductase: fabG.
Step 11: (3R)-3-Hydroxyoctanoyl-[acyl-carrier protein] <=> trans-Oct-2-enoyl-[acp]. (3R)-3-Hydroxyoctanoyl-[acyl-carrier protein] <=> trans-Oct-2-enoyl-[acp] + H2O (R04537, EC 4.2.1.59). Catalysed by 3-hydroxyacyl-[acyl-carrier-protein] dehydratase: fabZ.
Step 12: trans-Oct-2-enoyl-[acp] <=> Octanoyl-[acp]. Octanoyl-[acp] + NAD+ <=> trans-Oct-2-enoyl-[acp] + NADH + H+ (R04958, EC 1.3.1.9). Catalysed by enoyl-[acyl-carrier protein] reductase I: fabI. Alternatively: Octanoyl-[acp] + NADP+ <=> trans-Oct-2-enoyl-[acp] + NADPH + H+ (R04959, EC 1.3.1.10, 1.3.1.104). Catalysed by enoyl-[acyl-carrier protein] reductase I: fabI; enoyl-[acyl-carrier protein] reductase III: LPV_0452.
Step 13: Octanoyl-[acp] + Malonyl-[acyl-carrier protein] => 3-Oxodecanoyl-[acp]. Octanoyl-[acp] + Malonyl-[acyl-carrier protein] <=> 3-Oxodecanoyl-[acp] + CO2 + Acyl-carrier protein (R04960, EC 2.3.1.179, 2.3.1.41). Catalysed by 3-oxoacyl-[acyl-carrier-protein] synthase I: fabF, LPV_0456; 3-oxoacyl-[acyl-carrier-protein] synthase II: fabF, LPV_2232.
Step 14: 3-Oxodecanoyl-[acp] <=> (3R)-3-Hydroxydecanoyl-[acyl-carrier protein]. (3R)-3-Hydroxydecanoyl-[acyl-carrier protein] + NADP+ <=> 3-Oxodecanoyl-[acp] + NADPH (R04534, EC 1.1.1.100). Catalysed by 3-oxoacyl-[acyl-carrier protein] reductase: fabG.
Step 15: (3R)-3-Hydroxydecanoyl-[acyl-carrier protein] <=> trans-Dec-2-enoyl-[acp]. (3R)-3-Hydroxydecanoyl-[acyl-carrier protein] <=> trans-Dec-2-enoyl-[acp] + H2O (R04535, EC 4.2.1.59). Catalysed by 3-hydroxyacyl-[acyl-carrier-protein] dehydratase: fabZ.
Step 16: trans-Dec-2-enoyl-[acp] <=> Decanoyl-[acp]. Decanoyl-[acp] + NAD+ <=> trans-Dec-2-enoyl-[acp] + NADH + H+ (R04961, EC 1.3.1.9). Catalysed by enoyl-[acyl-carrier protein] reductase I: fabI. Alternatively: Decanoyl-[acp] + NADP+ <=> trans-Dec-2-enoyl-[acp] + NADPH + H+ (R04962, EC 1.3.1.10, 1.3.1.104). Catalysed by enoyl-[acyl-carrier protein] reductase I: fabI; enoyl-[acyl-carrier protein] reductase III: LPV_0452.
Step 17: Decanoyl-[acp] + Malonyl-[acyl-carrier protein] => 3-Oxododecanoyl-[acp]. Decanoyl-[acp] + Malonyl-[acyl-carrier protein] <=> 3-Oxododecanoyl-[acp] + CO2 + Acyl-carrier protein (R04963, EC 2.3.1.179, 2.3.1.41). Catalysed by 3-oxoacyl-[acyl-carrier-protein] synthase I: fabF, LPV_0456; 3-oxoacyl-[acyl-carrier-protein] synthase II: fabF, LPV_2232.
Step 18: 3-Oxododecanoyl-[acp] <=> (3R)-3-Hydroxydodecanoyl-[acyl-carrier protein]. (3R)-3-Hydroxydodecanoyl-[acyl-carrier protein] + NADP+ <=> 3-Oxododecanoyl-[acp] + NADPH + H+ (R04964, EC 1.1.1.100). Catalysed by 3-oxoacyl-[acyl-carrier protein] reductase: fabG.
Step 19: (3R)-3-Hydroxydodecanoyl-[acyl-carrier protein] <=> trans-Dodec-2-enoyl-[acp]. (3R)-3-Hydroxydodecanoyl-[acyl-carrier protein] <=> trans-Dodec-2-enoyl-[acp] + H2O (R04965, EC 4.2.1.59). Catalysed by 3-hydroxyacyl-[acyl-carrier-protein] dehydratase: fabZ.
Step 20: trans-Dodec-2-enoyl-[acp] <=> Dodecanoyl-[acyl-carrier protein]. Dodecanoyl-[acyl-carrier protein] + NAD+ <=> trans-Dodec-2-enoyl-[acp] + NADH + H+ (R04724, EC 1.3.1.9). Catalysed by enoyl-[acyl-carrier protein] reductase I: fabI. Alternatively: Dodecanoyl-[acyl-carrier protein] + NADP+ <=> trans-Dodec-2-enoyl-[acp] + NADPH + H+ (R04725, EC 1.3.1.10, 1.3.1.104). Catalysed by enoyl-[acyl-carrier protein] reductase I: fabI; enoyl-[acyl-carrier protein] reductase III: LPV_0452.
Step 21: Dodecanoyl-[acyl-carrier protein] + Malonyl-[acyl-carrier protein] => 3-Oxotetradecanoyl-[acp]. Dodecanoyl-[acyl-carrier protein] + Malonyl-[acyl-carrier protein] <=> 3-Oxotetradecanoyl-[acp] + CO2 + Acyl-carrier protein (R04726, EC 2.3.1.179, 2.3.1.41). Catalysed by 3-oxoacyl-[acyl-carrier-protein] synthase I: fabF, LPV_0456; 3-oxoacyl-[acyl-carrier-protein] synthase II: fabF, LPV_2232.
Step 22: 3-Oxotetradecanoyl-[acp] <=> (3R)-3-Hydroxytetradecanoyl-[acyl-carrier protein]. (3R)-3-Hydroxytetradecanoyl-[acyl-carrier protein] + NADP+ <=> 3-Oxotetradecanoyl-[acp] + NADPH + H+ (R04566, EC 1.1.1.100). Catalysed by 3-oxoacyl-[acyl-carrier protein] reductase: fabG.
Step 23: (3R)-3-Hydroxytetradecanoyl-[acyl-carrier protein] <=> trans-Tetradec-2-enoyl-[acp]. (3R)-3-Hydroxytetradecanoyl-[acyl-carrier protein] <=> trans-Tetradec-2-enoyl-[acp] + H2O (R04568, EC 4.2.1.59). Catalysed by 3-hydroxyacyl-[acyl-carrier-protein] dehydratase: fabZ.
Step 24: trans-Tetradec-2-enoyl-[acp] <=> Tetradecanoyl-[acp]. Tetradecanoyl-[acp] + NAD+ <=> trans-Tetradec-2-enoyl-[acp] + NADH + H+ (R04966, EC 1.3.1.9). Catalysed by enoyl-[acyl-carrier protein] reductase I: fabI. Alternatively: Tetradecanoyl-[acp] + NADP+ <=> trans-Tetradec-2-enoyl-[acp] + NADPH + H+ (R04967, EC 1.3.1.10, 1.3.1.104). Catalysed by enoyl-[acyl-carrier protein] reductase I: fabI; enoyl-[acyl-carrier protein] reductase III: LPV_0452.
Step 25: Tetradecanoyl-[acp] + Malonyl-[acyl-carrier protein] => 3-Oxohexadecanoyl-[acp]. Tetradecanoyl-[acp] + Malonyl-[acyl-carrier protein] <=> 3-Oxohexadecanoyl-[acp] + CO2 + Acyl-carrier protein (R04968, EC 2.3.1.179, 2.3.1.41). Catalysed by 3-oxoacyl-[acyl-carrier-protein] synthase I: fabF, LPV_0456; 3-oxoacyl-[acyl-carrier-protein] synthase II: fabF, LPV_2232.
Step 26: 3-Oxohexadecanoyl-[acp] <=> (3R)-3-Hydroxypalmitoyl-[acyl-carrier protein]. (3R)-3-Hydroxypalmitoyl-[acyl-carrier protein] + NADP+ <=> 3-Oxohexadecanoyl-[acp] + NADPH + H+ (R04543, EC 1.1.1.100). Catalysed by 3-oxoacyl-[acyl-carrier protein] reductase: fabG.
Step 27: (3R)-3-Hydroxypalmitoyl-[acyl-carrier protein] <=> trans-Hexadec-2-enoyl-[acp]. (3R)-3-Hydroxypalmitoyl-[acyl-carrier protein] <=> trans-Hexadec-2-enoyl-[acp] + H2O (R04544, EC 4.2.1.59). Catalysed by 3-hydroxyacyl-[acyl-carrier-protein] dehydratase: fabZ.
Step 28: trans-Hexadec-2-enoyl-[acp] <=> Hexadecanoyl-[acp]. Hexadecanoyl-[acp] + NAD+ <=> trans-Hexadec-2-enoyl-[acp] + NADH + H+ (R04969, EC 1.3.1.9). Catalysed by enoyl-[acyl-carrier protein] reductase I: fabI. Alternatively: Hexadecanoyl-[acp] + NADP+ <=> trans-Hexadec-2-enoyl-[acp] + NADPH + H+ (R04970, EC 1.3.1.10, 1.3.1.104). Catalysed by enoyl-[acyl-carrier protein] reductase I: fabI; enoyl-[acyl-carrier protein] reductase III: LPV_0452.

Fatty acid biosynthesis, initiation (module M00082, partly present):
Step 1: Acetyl-CoA <=> Malonyl-CoA. ATP + Acetyl-CoA + HCO3- <=> ADP + Orthophosphate + Malonyl-CoA (R00742, EC 6.4.1.2). Catalysed by acetyl-CoA carboxylase, biotin carboxylase subunit: accC (LPV_0563); acetyl-CoA carboxylase carboxyl transferase subunit alpha: accA (LPV_0914); acetyl-CoA carboxylase carboxyl transferase subunit beta: accD (LPV_1453); acetyl-CoA carboxylase biotin carboxyl carrier protein: accB (LPV_0564).
Step 2: Malonyl-CoA => Malonyl-[acyl-carrier protein]. Malonyl-CoA + Acyl-carrier protein <=> CoA + Malonyl-[acyl-carrier protein] (R01626, EC 2.3.1.39). Catalysed by [acyl-carrier-protein] S-malonyltransferase: fabD (LPV_1510), LPV_2752.
Step 3: From the substrate of step 1: Acetyl-CoA => Acetyl-[acyl-carrier protein]. Reaction R01624. No gene is listed for this step.
Step 4: Acetyl-[acyl-carrier protein] + Malonyl-[acyl-carrier protein] => Acetoacetyl-[acp]. Reaction R04355 (fabF, LPV_0456, LPV_2232), as in step 1 of module M00083.

Further reactions:
Hexadecanoic acid => Palmitoyl-CoA. ATP + Hexadecanoic acid + CoA <=> AMP + Palmitoyl-CoA + Diphosphate (R01280, EC 6.2.1.3). Catalysed by long-chain-fatty-acid---CoA ligase: LPV_1091, LPV_1276, fadD_lidS (LPV_1689), LPV_2492.
Acyl-[acyl-carrier protein] + Malonyl-[acyl-carrier protein] => 3-Oxoacyl-[acyl-carrier protein]. Acyl-[acyl-carrier protein] + Malonyl-[acyl-carrier protein] <=> 3-Oxoacyl-[acyl-carrier protein] + CO2 + Acyl-carrier protein (R02768, EC 2.3.1.179, 2.3.1.41). Catalysed by 3-oxoacyl-[acyl-carrier-protein] synthase I: fabF, LPV_0456; 3-oxoacyl-[acyl-carrier-protein] synthase II: fabF, LPV_2232.
3-Oxoacyl-[acyl-carrier protein] <=> (3R)-3-Hydroxyacyl-[acyl-carrier protein]. (3R)-3-Hydroxyacyl-[acyl-carrier protein] + NADP+ <=> 3-Oxoacyl-[acyl-carrier protein] + NADPH + H+ (R02767, EC 1.1.1.100). Catalysed by 3-oxoacyl-[acyl-carrier protein] reductase: fabG.
(3R)-3-Hydroxyacyl-[acyl-carrier protein] <=> trans-2,3-Dehydroacyl-[acyl-carrier protein]. (3R)-3-Hydroxyacyl-[acyl-carrier protein] <=> trans-2,3-Dehydroacyl-[acyl-carrier protein] + H2O (R10208, EC 4.2.1.59). Catalysed by 3-hydroxyacyl-[acyl-carrier-protein] dehydratase: fabZ.
trans-2,3-Dehydroacyl-[acyl-carrier protein] <=> Acyl-[acyl-carrier protein]. Acyl-[acyl-carrier protein] + NAD+ <=> trans-2,3-Dehydroacyl-[acyl-carrier protein] + NADH + H+ (R01403, EC 1.3.1.9). Catalysed by enoyl-[acyl-carrier protein] reductase I: fabI.
trans-2,3-Dehydroacyl-[acyl-carrier protein] <=> Acyl-[acyl-carrier protein]. Acyl-[acyl-carrier protein] + NADP+ <=> trans-2,3-Dehydroacyl-[acyl-carrier protein] + NADPH + H+ (R01404, EC 1.3.1.10, 1.3.1.104). Catalysed by enoyl-[acyl-carrier protein] reductase I: fabI; enoyl-[acyl-carrier protein] reductase III: LPV_0452.
Hexadecanoyl-[acp] + Malonyl-[acyl-carrier protein] => 3-Oxostearoyl-[acp]. Hexadecanoyl-[acp] + Malonyl-[acyl-carrier protein] <=> 3-Oxostearoyl-[acp] + Acyl-carrier protein + CO2 (R07762, EC 2.3.1.179, 2.3.1.41). Catalysed by 3-oxoacyl-[acyl-carrier-protein] synthase I: fabF, LPV_0456; 3-oxoacyl-[acyl-carrier-protein] synthase II: fabF, LPV_2232.
3-Oxostearoyl-[acp] <=> (3R)-3-Hydroxyoctadecanoyl-[acyl-carrier protein]. 3-Oxostearoyl-[acp] + NADPH + H+ <=> (3R)-3-Hydroxyoctadecanoyl-[acyl-carrier protein] + NADP+ (R07763, EC 1.1.1.100). Catalysed by 3-oxoacyl-[acyl-carrier protein] reductase: fabG.
(3R)-3-Hydroxyoctadecanoyl-[acyl-carrier protein] <=> (2E)-Octadecenoyl-[acp]. (3R)-3-Hydroxyoctadecanoyl-[acyl-carrier protein] <=> (2E)-Octadecenoyl-[acp] + H2O (R07764, EC 2.3.1.-, 4.2.1.-). Catalysed by 3-hydroxyacyl-[acyl-carrier-protein] dehydratase: fabZ.
(2E)-Octadecenoyl-[acp] <=> Octadecanoyl-[acyl-carrier protein]. (2E)-Octadecenoyl-[acp] + NADH + H+ <=> Octadecanoyl-[acyl-carrier protein] + NAD+ (R07765, EC 1.3.1.9). Catalysed by enoyl-[acyl-carrier protein] reductase I: fabI.
Long-chain fatty acid => Long-chain acyl-CoA. ATP + Long-chain fatty acid + CoA <=> AMP + Diphosphate + Long-chain acyl-CoA (R00390, EC 6.2.1.3). Catalysed by long-chain-fatty-acid---CoA ligase: LPV_1091, LPV_1276, fadD_lidS, LPV_2492.

Modules complete in this genome:
beta-Oxidation, acyl-CoA synthesis (M00086)
Fatty acid biosynthesis, elongation (M00083)
